A KEGG organism pathway
Organism: Amphiura filiformis (Eukaryotes > Animals > other Deuterostomes > Echinoderms)
The steps and any description are KEGG's general ones. This genome's genes are matched to them by orthology.
Only part of this genome's gene assignments is listed here. (part 8 of 9)

Further reactions:
3,4-Dihydroxymandelaldehyde <=> 3,4-Dihydroxyphenylethyleneglycol. 3,4-Dihydroxyphenylethyleneglycol + NAD+ <=> 3,4-Dihydroxymandelaldehyde + NADH + H+ (R04880, EC 1.1.1.1). Catalysed by S-(hydroxymethyl)glutathione dehydrogenase / alcohol dehydrogenase: 140171712.
L-Normetanephrine <=> 3-Methoxy-4-hydroxyphenylglycolaldehyde. L-Normetanephrine + H2O + Oxygen <=> 3-Methoxy-4-hydroxyphenylglycolaldehyde + Ammonia + Hydrogen peroxide (R04893, EC 1.4.3.4). Catalysed by monoamine oxidase: 140154649.
L-Glutamate 5-semialdehyde <=> L-Glutamate. L-Glutamate 5-semialdehyde + NAD+ + H2O <=> L-Glutamate + NADH + H+ (R00245, EC 1.2.1.88). Catalysed by 1-pyrroline-5-carboxylate dehydrogenase: 140141352.
3'-Phosphoadenylyl sulfate <=> Adenylyl sulfate. 3'-Phosphoadenylyl sulfate + H2O <=> Adenylyl sulfate + Orthophosphate (R00508, EC 3.1.3.7). Catalysed by 3'(2'), 5'-bisphosphate nucleotidase: 140153770; Golgi-resident PAP phosphatase: 140140012.
1-Alkyl-2-acylglycerol <=> 1-Alkyl-2-acylglycerophosphoethanolamine. CDP-ethanolamine + 1-Alkyl-2-acylglycerol <=> CMP + 1-Alkyl-2-acylglycerophosphoethanolamine (R06364, EC 2.7.8.1). Catalysed by ethanolaminephosphotransferase: 140165868.
sn-Glycerol 3-phosphate <=> Glycerone phosphate. sn-Glycerol 3-phosphate + NAD+ <=> Glycerone phosphate + NADH + H+ (R00842, EC 1.1.1.8). Catalysed by glycerol-3-phosphate dehydrogenase (NAD+): 140142710.
sn-Glycerol 3-phosphate <=> Glycerol. ATP + Glycerol <=> ADP + sn-Glycerol 3-phosphate (R00847, EC 2.7.1.30). Catalysed by glycerol kinase: 140170280.
sn-Glycerol 3-phosphate <=> Glycerone phosphate. sn-Glycerol 3-phosphate + FAD <=> Glycerone phosphate + FADH2 (R00848, EC 1.1.5.3). Catalysed by glycerol-3-phosphate dehydrogenase: 140153286.
Acylglycerone phosphate <=> O-Alkylglycerone phosphate. Acylglycerone phosphate + Long-chain alcohol <=> O-Alkylglycerone phosphate + Long-chain acid anion (R04311, EC 2.5.1.26). Catalysed by alkyldihydroxyacetonephosphate synthase: 140143121.
1-Alkyl-2-acetyl-sn-glycerol <=> 2-Acetyl-1-alkyl-sn-glycero-3-phosphocholine. CDP-choline + 1-Alkyl-2-acetyl-sn-glycerol <=> CMP + 2-Acetyl-1-alkyl-sn-glycero-3-phosphocholine (R04321, EC 2.7.8.2). Catalysed by diacylglycerol cholinephosphotransferase: 140155202.
2-Acetyl-1-alkyl-sn-glycero-3-phosphocholine <=> 1-Organyl-2-lyso-sn-glycero-3-phosphocholine. Acetyl-CoA + 1-Organyl-2-lyso-sn-glycero-3-phosphocholine <=> CoA + 2-Acetyl-1-alkyl-sn-glycero-3-phosphocholine (R03437, EC 2.3.1.67). Catalysed by lysophosphatidylcholine acyltransferase / lyso-PAF acetyltransferase: 140146331.
1-Organyl-2-lyso-sn-glycero-3-phosphocholine <=> 1-Radyl-2-acyl-sn-glycero-3-phosphocholine. Acyl-CoA + 1-Organyl-2-lyso-sn-glycero-3-phosphocholine <=> CoA + 1-Radyl-2-acyl-sn-glycero-3-phosphocholine (R03438, EC 2.3.1.23). Catalysed by lysophosphatidylcholine acyltransferase / lyso-PAF acetyltransferase: 140146331.
1-Organyl-2-lyso-sn-glycero-3-phosphocholine <=> 1-Radyl-2-acyl-sn-glycero-3-phosphocholine. 1-Radyl-2-acyl-sn-glycero-3-phosphocholine + H2O <=> 1-Organyl-2-lyso-sn-glycero-3-phosphocholine + Carboxylate (R07387, EC 3.1.1.4). Catalysed by calcium-independent phospholipase A2: 140151028; HRAS-like suppressor 3: 140157626.
2-Acetyl-1-alkyl-sn-glycero-3-phosphocholine <=> 1-Organyl-2-lyso-sn-glycero-3-phosphocholine. 2-Acetyl-1-alkyl-sn-glycero-3-phosphocholine + H2O <=> 1-Organyl-2-lyso-sn-glycero-3-phosphocholine + Acetate (R04452, EC 3.1.1.47). Catalysed by platelet-activating factor acetylhydrolase: 140170306; platelet-activating factor acetylhydrolase IB subunit alpha: 140168523; platelet-activating factor acetylhydrolase IB subunit beta/gamma: 140169758.
1,2-Diacyl-sn-glycerol <=> Phosphatidate. ATP + 1,2-Diacyl-sn-glycerol <=> ADP + Phosphatidate (R02240, EC 2.7.1.107). Catalysed by diacylglycerol kinase (ATP): 140155419.
cis-4-Hydroxy-D-proline <=> 1-Pyrroline-4-hydroxy-2-carboxylate. cis-4-Hydroxy-D-proline + Oxygen <=> 1-Pyrroline-4-hydroxy-2-carboxylate + Hydrogen peroxide (R04221, EC 1.4.3.3). Catalysed by D-amino-acid oxidase: 140166337.
Ethylene oxide <=> Ethylene glycol. Ethylene oxide + H2O <=> Ethylene glycol (R05842, EC 3.3.2.10). Catalysed by soluble epoxide hydrolase / lipid-phosphate phosphatase: 140160500.
Phytic acid <=> 1-Diphosinositol pentakisphosphate. ATP + Phytic acid <=> ADP + 1-Diphosinositol pentakisphosphate (R05799, EC 2.7.4.24). Catalysed by inositol-hexakisphosphate/diphosphoinositol-pentakisphosphate 1-kinase: 140142084.
1-Diphosinositol pentakisphosphate <=> 1D-myo-Inositol 1,5-bis(diphosphate) 2,3,4,6-tetrakisphosphate. ATP + 1-Diphosinositol pentakisphosphate <=> ADP + 1D-myo-Inositol 1,5-bis(diphosphate) 2,3,4,6-tetrakisphosphate (R10548, EC 2.7.4.21). Catalysed by inositol-hexakisphosphate 5-kinase: 140162605.
Phytic acid <=> 5-PP-InsP5. ATP + Phytic acid <=> ADP + 5-PP-InsP5 (R09087, EC 2.7.4.21). Catalysed by inositol-hexakisphosphate 5-kinase: 140162605.
5-PP-InsP5 <=> 1D-myo-Inositol 1,5-bis(diphosphate) 2,3,4,6-tetrakisphosphate. ATP + 5-PP-InsP5 <=> ADP + 1D-myo-Inositol 1,5-bis(diphosphate) 2,3,4,6-tetrakisphosphate (R08964, EC 2.7.4.24). Catalysed by inositol-hexakisphosphate/diphosphoinositol-pentakisphosphate 1-kinase: 140142084.
1-Acylglycerol <=> 1-Acyl-sn-glycerol 3-phosphate. ATP + 1-Acylglycerol <=> ADP + 1-Acyl-sn-glycerol 3-phosphate (R02757, EC 2.7.1.94). Catalysed by acylglycerol kinase: 140161204.
1-Acylglycerol <=> 1,2-Diacyl-sn-glycerol. Acyl-CoA + 1-Acylglycerol <=> CoA + 1,2-Diacyl-sn-glycerol (R03755, EC 2.3.1.22). Catalysed by 2-acylglycerol O-acyltransferase 2: 140154487, 140155686, 140155687.
1-Acylglycerol <=> 1,2-Diacyl-sn-glycerol. 2,3-Dehydroacyl-CoA + 1-Acylglycerol <=> CoA + 1,2-Diacyl-sn-glycerol (R03756, EC 2.3.1.22). Catalysed by 2-acylglycerol O-acyltransferase 2: 140154487, 140155686, 140155687.
Globotriaosylceramide <=> Globoside. H2O + Globoside <=> N-Acetyl-D-galactosamine + Globotriaosylceramide (R05963, EC 3.2.1.52). Catalysed by hexosaminidase: 140152954.
Galactosylgloboside <=> Monosialylgalactosylgloboside. CMP-N-acetylneuraminate + Galactosylgloboside <=> CMP + Monosialylgalactosylgloboside (R05967, EC 2.4.3.2). Catalysed by beta-galactoside alpha-2,3-sialyltransferase (sialyltransferase 4B): 140135874.
Monosialylgalactosylgloboside <=> V3(NeuAc)2-Gb5Cer. Monosialylgalactosylgloboside + CMP-N-acetylneuraminate <=> V3(NeuAc)2-Gb5Cer + CMP (R13175, EC 2.4.3.8). Catalysed by alpha-N-acetylneuraminate alpha-2,8-sialyltransferase (sialyltransferase 8A): 140147871.
GM1 <=> GD1a. CMP-N-acetylneuraminate + GM1 <=> CMP + GD1a (R05942, EC 2.4.3.2). Catalysed by beta-galactoside alpha-2,3-sialyltransferase (sialyltransferase 4B): 140135874.
GD1a <=> GT1a. CMP-N-acetylneuraminate + GD1a <=> CMP + GT1a (R05943, EC 2.4.3.-). Catalysed by alpha-N-acetyl-neuraminate alpha-2,8-sialyltransferase (sialyltransferase 8E): 140147881, 140147948.
GM3 <=> GM2. GM2 + H2O <=> GM3 + N-Acetyl-D-galactosamine (R06004, EC 3.2.1.52). Catalysed by hexosaminidase: 140152954.
GD1b <=> GT1b. CMP-N-acetylneuraminate + GD1b <=> CMP + GT1b (R05949, EC 2.4.3.2). Catalysed by beta-galactoside alpha-2,3-sialyltransferase (sialyltransferase 4B): 140135874.
GT1b <=> GQ1b. CMP-N-acetylneuraminate + GT1b <=> CMP + GQ1b (R05950, EC 2.4.99.-). Catalysed by alpha-N-acetyl-neuraminate alpha-2,8-sialyltransferase (sialyltransferase 8E): 140147881, 140147948.
Phosphatidylethanolamine <=> Phosphatidate. Phosphatidylethanolamine + H2O <=> Ethanolamine + Phosphatidate (R02051, EC 3.1.4.4). Catalysed by phospholipase D1/2: 140166507; phospholipase D3/4: 140153265.
Phosphatidylethanolamine <=> Phosphatidylserine. Phosphatidylethanolamine + L-Serine <=> Phosphatidylserine + Ethanolamine (R07376, EC 2.7.8.29). Catalysed by phosphatidylserine synthase 2: 140168315.
CDP-diacylglycerol <=> Phosphatidylglycerophosphate. CDP-diacylglycerol + sn-Glycerol 3-phosphate <=> CMP + Phosphatidylglycerophosphate (R01801, EC 2.7.8.5). Catalysed by CDP-diacylglycerol---glycerol-3-phosphate 3-phosphatidyltransferase: 140164887.
CDP-diacylglycerol + Phosphatidylglycerol <=> Cardiolipin. Phosphatidylglycerol + CDP-diacylglycerol <=> Cardiolipin + CMP (R02030, EC 2.7.8.41). Catalysed by cardiolipin synthase (CMP-forming): 140151863.
D-Glucose 6-phosphate <=> D-Glucose. D-Glucose 6-phosphate + H2O <=> D-Glucose + Orthophosphate (R00303, EC 3.1.3.9). Catalysed by glucose-6-phosphatase: 140141990.
D-Glucose 6-phosphate <=> D-Fructose 6-phosphate (R00771, EC 5.3.1.9). Catalysed by glucose-6-phosphate isomerase: 140135891.
D-Glucose 6-phosphate <=> 1D-myo-Inositol 3-phosphate (R07324, EC 5.5.1.4). Catalysed by myo-inositol-1-phosphate synthase: 140165642.
D-Ornithine <=> 5-Amino-2-oxopentanoic acid. D-Ornithine + H2O + Oxygen <=> 5-Amino-2-oxopentanoic acid + Ammonia + Hydrogen peroxide (R02457, EC 1.4.3.3). Catalysed by D-amino-acid oxidase: 140166337.
Asialo-GM1 <=> GM1b. CMP-N-acetylneuraminate + Asialo-GM1 <=> CMP + GM1b (R05957, EC 2.4.3.2). Catalysed by beta-galactoside alpha-2,3-sialyltransferase (sialyltransferase 4B): 140135874.
GM1b <=> GD1c. CMP-N-acetylneuraminate + GM1b <=> CMP + GD1c (R05958). Catalysed by alpha-N-acetyl-neuraminate alpha-2,8-sialyltransferase (sialyltransferase 8E): 140147881, 140147948.
Lactosylceramide <=> Lactosylceramide sulfate. 3'-Phosphoadenylyl sulfate + Lactosylceramide <=> Adenosine 3',5'-bisphosphate + Lactosylceramide sulfate (R12960, EC 2.8.2.11). Catalysed by galactosylceramide sulfotransferase: 140139686, 140159584, 140167594.
Lactosylceramide sulfate <=> Gangliotriaosylceramide-II3 sulfate. Gangliotriaosylceramide-II3 sulfate + H2O <=> Lactosylceramide sulfate + N-Acetyl-D-galactosamine (R12963, EC 3.2.1.52). Catalysed by hexosaminidase: 140152954.
Lactosylceramide <=> Lactosylceramide sulfate. Lactosylceramide sulfate + H2O <=> Lactosylceramide + Sulfate (R12961, EC 3.1.6.8). Catalysed by arylsulfatase A: 140142013, 140142014, 140143813, 140152583, 140154770, 140157717, 140157718, 140169416, 140169533, 140169539, 140169540, 140169541, 140170469.
Glutathione <=> Cys-Gly. Glutathione + H2O <=> Cys-Gly + L-Glutamate (R00494, EC 3.4.19.13). Catalysed by gamma-glutamyltranspeptidase / glutathione hydrolase: 140150151; gamma-glutamyltranspeptidase / glutathione hydrolase / leukotriene-C4 hydrolase: 140159540.
Cys-Gly <=> Glycine + L-Cysteine. Cys-Gly + H2O <=> L-Cysteine + Glycine (R00899, EC 3.4.11.1, 3.4.11.2). Catalysed by leucyl aminopeptidase: 140149754; aminopeptidase N: 140156498, 140157166, 140157726; cytosol aminopeptidase: 140147943.
Glutathione <=> (5-L-Glutamyl)-L-amino acid. Glutathione + L-Amino acid <=> Cys-Gly + (5-L-Glutamyl)-L-amino acid (R01262, EC 2.3.2.2). Catalysed by gamma-glutamyltranspeptidase / glutathione hydrolase: 140150151; gamma-glutamyltranspeptidase / glutathione hydrolase / leukotriene-C4 hydrolase: 140159540.
Glutathione <=> R-S-Glutathione. RX + Glutathione <=> Halide + R-S-Glutathione (R03522, EC 2.5.1.18). Catalysed by glutathione S-transferase: 140136233, 140138871, 140139216, 140139351, 140139506, 140139740, 140139771, 140139806, 140140564, 140140972, 140141031, 140141262, 140144775, 140145120, 140145216, 140145737, 140151017, 140153057, 140153167, 140155974, 140158233, 140160210, 140161154, 140161292, 140164308, 140165343, 140165344, 140165823, 140165979, 140169831, 140171391, 140172027, 140172122, 140172237; prostaglandin-H2 D-isomerase / glutathione transferase: 140152147, 140152957, 140171972; glutathione S-transferase P: 140136898, 140153236, 140157899, 140166097.
R-S-Glutathione <=> R-S-Cysteinylglycine. R-S-Glutathione + H2O <=> R-S-Cysteinylglycine + L-Glutamate (R03916, EC 2.3.2.2). Catalysed by gamma-glutamyltranspeptidase / glutathione hydrolase: 140150151; gamma-glutamyltranspeptidase / glutathione hydrolase / leukotriene-C4 hydrolase: 140159540.
R-S-Cysteinylglycine <=> S-Substituted L-cysteine. R-S-Cysteinylglycine + H2O <=> S-Substituted L-cysteine + Glycine (R04951, EC 3.4.11.1, 3.4.11.2). Catalysed by leucyl aminopeptidase: 140149754; aminopeptidase N: 140156498, 140157166, 140157726; cytosol aminopeptidase: 140147943.
Glutathione disulfide <=> Glutathione. 2 Glutathione + NADP+ <=> Glutathione disulfide + NADPH + H+ (R00115, EC 1.8.1.7). Catalysed by glutathione reductase (NADPH): 140155340.
Glutathione <=> 5-Oxoproline + Cys-Gly. Glutathione <=> Cys-Gly + 5-Oxoproline (R11861, EC 4.3.2.7). Catalysed by glutathione-specific gamma-glutamylcyclotransferase: 140153175, 140153176.
Glutathione disulfide <=> Glutathione. Hydrogen peroxide + 2 Glutathione <=> Glutathione disulfide + 2 H2O (R00274, EC 1.11.1.9). Catalysed by glutathione peroxidase: 140146157, 140166911.
Glutathione disulfide <=> Glutathione. Insulin + 2 Glutathione <=> Reduced insulin + Glutathione disulfide (R02824, EC 1.8.4.2). Catalysed by protein-disulfide reductase (glutathione): 140153233.
Glutathione disulfide <=> Glutathione. Lipid hydroperoxide + 2 Glutathione <=> Lipid + Glutathione disulfide + 2 H2O (R03167, EC 1.11.1.12). Catalysed by phospholipid-hydroperoxide glutathione peroxidase: 140145797.
Glutathione disulfide <=> Glutathione. Protein dithiol + Glutathione disulfide <=> Protein disulfide + 2 Glutathione (R03915, EC 1.8.4.2). Catalysed by protein-disulfide reductase (glutathione): 140153233.
Lc4Cer <=> 3'-isoLM1. CMP-N-acetylneuraminate + Lc4Cer <=> CMP + 3'-isoLM1 (R06153, EC 2.4.3.6). Catalysed by N-acetyllactosaminide alpha-2,3-sialyltransferase (sialyltransferase 6): 140146805.
nLc6Cer <=> (Gal)3 (Glc)1 (GlcNAc)3 (Cer)1. UDP-N-acetyl-D-glucosamine + nLc6Cer <=> UDP + G00077 (R06189, EC 2.4.1.150). Catalysed by N-acetyllactosaminide beta-1,6-N-acetylglucosaminyltransferase: 140145078, 140148401, 140165769.
L-Fucose <=> L-Fucono-1,5-lactone. L-Fucose + NAD+ <=> L-Fucono-1,5-lactone + NADH + H+ (R08926, EC 1.1.1.122). Catalysed by D-threo-aldose 1-dehydrogenase: 140165645.
Peptide <=> L-Proline. Peptide + H2O <=> L-Proline + Peptide (R00135, EC 3.4.11.5). Catalysed by proline iminopeptidase: 140151205; cytosol aminopeptidase: 140147943.
Pyridoxal <=> Pyridoxal phosphate. Pyridoxal phosphate + H2O <=> Pyridoxal + Orthophosphate (R00173, EC 3.1.3.74). Catalysed by pyridoxal phosphate phosphatase PHOSPHO2: 140151099.
P1,P3-Bis(5'-adenosyl) triphosphate <=> ADP. P1,P3-Bis(5'-adenosyl) triphosphate + H2O <=> ADP + AMP (R00187, EC 3.6.1.29). Catalysed by bis(5'-adenosyl)-triphosphatase: 140148464.
4-Hydroxy-2-oxoglutarate <=> Glyoxylate. 4-Hydroxy-2-oxoglutarate <=> Pyruvate + Glyoxylate (R00470, EC 4.1.3.16). Catalysed by 4-hydroxy-2-oxoglutarate aldolase: 140149244.
L-Asparagine <=> L-Aspartate. L-Asparagine + H2O <=> L-Aspartate + Ammonia (R00485, EC 3.5.1.1). Catalysed by L-asparaginase / beta-aspartyl-peptidase: 140152640, 140152641.
L-Asparagine <=> L-Aspartate. ATP + L-Aspartate + L-Glutamine + H2O <=> AMP + Diphosphate + L-Asparagine + L-Glutamate (R00578, EC 6.3.5.4). Catalysed by asparagine synthase (glutamine-hydrolysing): 140138639, 140139624, 140149210, 140149211, 140156735.
IDP <=> IMP. IDP + H2O <=> IMP + Orthophosphate (R00961, EC 3.6.1.6). Catalysed by ectonucleoside triphosphate diphosphohydrolase 4: 140162860.
ITP <=> IMP. ITP + H2O <=> IMP + Diphosphate (R00720, EC 3.6.1.66). Catalysed by XTP/dITP diphosphohydrolase: 140139789.
ITP <=> IDP. ATP + IDP <=> ADP + ITP (R00722, EC 2.7.4.6). Catalysed by nucleoside-diphosphate kinase: 140143843, 140160658, 140170113; adenylate/nucleoside-diphosphate kinase: 140156483.
Ethanol <=> Acetaldehyde. Ethanol + NADP+ <=> Acetaldehyde + NADPH + H+ (R00746, EC 1.1.1.2). Catalysed by alcohol dehydrogenase (NADP+): 140135888.
Ethanol <=> Acetaldehyde. Ethanol + NAD+ <=> Acetaldehyde + NADH + H+ (R00754, EC 1.1.1.1). Catalysed by S-(hydroxymethyl)glutathione dehydrogenase / alcohol dehydrogenase: 140171712.
beta-Alanyl-L-arginine <=> beta-Alanine. ATP + L-Arginine + beta-Alanine <=> ADP + Orthophosphate + beta-Alanyl-L-arginine (R00912, EC 6.3.2.11). Catalysed by carnosine synthase: 140162804.
P1,P4-Bis(5'-uridyl) tetraphosphate <=> UTP. P1,P4-Bis(5'-uridyl) tetraphosphate + H2O <=> UTP + UMP (R00969, EC 3.6.1.17). Catalysed by bis(5'-nucleosidyl)-tetraphosphatase: 140159630.
Dolichyl phosphate D-mannose <=> GDP-mannose + Dolichyl phosphate. GDP-mannose + Dolichyl phosphate <=> GDP + Dolichyl phosphate D-mannose (R01009, EC 2.4.1.83). Catalysed by dolichol-phosphate mannosyltransferase: 140136568; dolichol phosphate-mannose biosynthesis regulatory protein: 140137626; dolichol-phosphate mannosyltransferase subunit 3: 140148448.
D-Ribose <=> D-Ribose 5-phosphate. ATP + D-Ribose <=> ADP + D-Ribose 5-phosphate (R01051, EC 2.7.1.15). Catalysed by ribokinase: 140152769.
ADP-ribose <=> D-Ribose 5-phosphate. ADP-ribose + H2O <=> AMP + D-Ribose 5-phosphate (R01054, EC 3.6.1.13, 3.6.1.53). Catalysed by manganese-dependent ADP-ribose/CDP-alcohol diphosphatase: 140151219; ADP-ribose diphosphatase / 8-oxo-dGDP phosphatase / ADP-D-ribose pyrophosphorylase: 140162693; ADP-ribose diphosphatase: 140146329.
Histamine <=> L-Histidine. L-Histidine <=> Histamine + CO2 (R01167, EC 4.1.1.22). Catalysed by histidine decarboxylase: 140141917.
P1,P4-Bis(5'-guanosyl) tetraphosphate <=> GTP. P1,P4-Bis(5'-guanosyl) tetraphosphate + H2O <=> GTP + GMP (R01232, EC 3.6.1.17). Catalysed by bis(5'-nucleosidyl)-tetraphosphatase: 140159630.
2-Oxosuccinamate <=> Oxaloacetate. 2-Oxosuccinamate + H2O <=> Oxaloacetate + Ammonia (R00348, EC 3.5.1.3). Catalysed by omega-amidase: 140155461.
Acyl-[acyl-carrier protein] <=> trans-2,3-Dehydroacyl-[acyl-carrier protein]. Acyl-[acyl-carrier protein] + NADP+ <=> trans-2,3-Dehydroacyl-[acyl-carrier protein] + NADPH + H+ (R01404, EC 1.3.1.-). Catalysed by fatty acid synthase, animal type: 140149929; mitochondrial enoyl-[acyl-carrier protein] reductase / trans-2-enoyl-CoA reductase: 140148745.
D-Xylose <=> D-Xylulose (R01432, EC 5.3.1.5). Catalysed by xylose isomerase: 140165736.
Cob(I)alamin <=> Cobamide coenzyme. ATP + Cob(I)alamin <=> Triphosphate + Cobamide coenzyme (R01492, EC 2.5.1.17). Catalysed by cob(I)alamin adenosyltransferase: 140152830.
Deoxycytidine <=> dCMP. dCMP + H2O <=> Deoxycytidine + Orthophosphate (R01664, EC 3.1.3.5, 3.1.3.89). Catalysed by 5'-nucleotidase: 140146773; 5'-deoxynucleotidase: 140151114; 5'-nucleotidase: 140136281, 140141455, 140142575, 140143465, 140143534, 140162950, 140172787.
Butanoic acid <=> Butanoyl-CoA. ATP + Butanoic acid + CoA <=> AMP + Diphosphate + Butanoyl-CoA (R01176, EC 6.2.1.2). Catalysed by medium-chain acyl-CoA synthetase: 140165071.
Pyridoxal <=> Pyridoxamine. Pyridoxamine + H2O + Oxygen <=> Pyridoxal + Ammonia + Hydrogen peroxide (R01710, EC 1.4.3.5). Catalysed by pyridoxamine 5'-phosphate oxidase: 140163160.
Pyridoxal <=> Pyridoxine. Pyridoxine + Oxygen <=> Pyridoxal + Hydrogen peroxide (R01711, EC 1.4.3.5). Catalysed by pyridoxamine 5'-phosphate oxidase: 140163160.
(R)-S-Lactoylglutathione <=> (R)-Lactate. (R)-S-Lactoylglutathione + H2O <=> Glutathione + (R)-Lactate (R01736, EC 3.1.2.6). Catalysed by hydroxyacylglutathione hydrolase: 140150688.
Sedoheptulose <=> Sedoheptulose 7-phosphate. ATP + Sedoheptulose <=> ADP + Sedoheptulose 7-phosphate (R01844, EC 2.7.1.14). Catalysed by sedoheptulokinase: 140164655.
Imidazole-4-acetaldehyde <=> Imidazole-4-acetate. Imidazole-4-acetaldehyde + NAD+ + H2O <=> Imidazole-4-acetate + NADH + H+ (R04065, EC 1.2.1.3). Catalysed by aldehyde dehydrogenase (NAD+): 140137791, 140165712; aldehyde dehydrogenase family 9 member A1: 140166571; aldehyde dehydrogenase family 7 member A1: 140171901.
Histamine <=> N-Methylhistamine. S-Adenosyl-L-methionine + Histamine <=> S-Adenosyl-L-homocysteine + N-Methylhistamine (R02155, EC 2.1.1.8). Catalysed by histamine N-methyltransferase: 140137701, 140140318, 140144697, 140144700, 140146641, 140151674, 140157621, 140162623, 140163718, 140164894, 140167299, 140167640, 140167691, 140167692, 140167694, 140169008.
N-Methylhistamine <=> Methylimidazole acetaldehyde. N-Methylhistamine + H2O + Oxygen <=> Methylimidazole acetaldehyde + Ammonia + Hydrogen peroxide (R04674, EC 1.4.3.4). Catalysed by monoamine oxidase: 140154649.
5alpha-Pregnane-3,20-dione <=> Progesterone. 5alpha-Pregnane-3,20-dione + NADP+ <=> Progesterone + NADPH + H+ (R02208, EC 1.3.1.22). Catalysed by 3-oxo-5-alpha-steroid 4-dehydrogenase 2: 140139405, 140139992; 3-oxo-5-alpha-steroid 4-dehydrogenase 3 / polyprenol reductase: 140160988.
Arachidonate <=> Phosphatidylcholine. Phosphatidylcholine + H2O <=> 1-Acyl-sn-glycero-3-phosphocholine + Arachidonate (R01317, EC 3.1.1.4). Catalysed by calcium-independent phospholipase A2: 140151028; HRAS-like suppressor 3: 140157626.
12(S)-HPETE <=> Hepoxilin A3 (R07039, EC 5.4.4.7). Catalysed by hydroperoxy icosatetraenoate dehydratase/isomerase: 140170450.
12(S)-HPETE <=> Hepoxilin B3 (R07040, EC 5.4.4.7). Catalysed by hydroperoxy icosatetraenoate dehydratase/isomerase: 140170450.
Arachidonate <=> 14,15-EET. Arachidonate + Oxygen + NADPH + H+ <=> 14,15-EET + NADP+ + H2O (R07048, EC 1.14.14.1). Catalysed by cytochrome P450 family 2 subfamily J: 140135546, 140137119, 140137209, 140138367, 140141844, 140143904, 140143928, 140146687, 140157701, 140162071, 140169636.
14,15-EET <=> 14,15-DHET. 14,15-EET + H2O <=> 14,15-DHET (R07108, EC 3.3.2.10). Catalysed by soluble epoxide hydrolase / lipid-phosphate phosphatase: 140160500.
Arachidonate <=> 11,12-EET. Arachidonate + Oxygen + NADPH + H+ <=> 11,12-EET + NADP+ + H2O (R07050, EC 1.14.14.1). Catalysed by cytochrome P450 family 2 subfamily J: 140135546, 140137119, 140137209, 140138367, 140141844, 140143904, 140143928, 140146687, 140157701, 140162071, 140169636.
11,12-EET <=> 11,12-DHET. 11,12-EET + H2O <=> 11,12-DHET (R07109, EC 3.3.2.10). Catalysed by soluble epoxide hydrolase / lipid-phosphate phosphatase: 140160500.
Arachidonate <=> 8,9-EET. Arachidonate + Oxygen + NADPH + H+ <=> 8,9-EET + NADP+ + H2O (R07051, EC 1.14.14.1). Catalysed by cytochrome P450 family 2 subfamily J: 140135546, 140137119, 140137209, 140138367, 140141844, 140143904, 140143928, 140146687, 140157701, 140162071, 140169636.
8,9-EET <=> 8,9-DHET. 8,9-EET + H2O <=> 8,9-DHET (R07110, EC 3.3.2.10). Catalysed by soluble epoxide hydrolase / lipid-phosphate phosphatase: 140160500.
Arachidonate <=> 5,6-EET. Arachidonate + Oxygen + NADPH + H+ <=> 5,6-EET + NADP+ + H2O (R07052, EC 1.14.14.1). Catalysed by cytochrome P450 family 2 subfamily J: 140135546, 140137119, 140137209, 140138367, 140141844, 140143904, 140143928, 140146687, 140157701, 140162071, 140169636.
5,6-EET <=> 5,6-DHET. 5,6-EET + H2O <=> 5,6-DHET (R07111, EC 3.3.2.10). Catalysed by soluble epoxide hydrolase / lipid-phosphate phosphatase: 140160500.
Prostaglandin D2 <=> Prostaglandin H2. Prostaglandin H2 <=> Prostaglandin D2 (R02266, EC 5.3.99.2). Catalysed by prostaglandin-H2 D-isomerase / glutathione transferase: 140152147, 140152957, 140171972.
Thromboxane A2 <=> Prostaglandin H2. Prostaglandin H2 <=> Thromboxane A2 (R02268, EC 5.3.99.5). Catalysed by thromboxane-A synthase: 140152160.
Nicotinamide-beta-riboside <=> Nicotinamide D-ribonucleotide. Nicotinamide D-ribonucleotide + H2O <=> Nicotinamide-beta-riboside + Orthophosphate (R02323, EC 3.1.3.5). Catalysed by 5'-nucleotidase: 140146773; 5'-nucleotidase: 140136281, 140141455, 140142575, 140143465, 140143534, 140162950, 140172787.
Nicotinamide D-ribonucleotide <=> NAD+. NAD+ + H2O <=> AMP + Nicotinamide D-ribonucleotide (R00103, EC 3.6.1.22, 3.6.1.9). Catalysed by ectonucleotide pyrophosphatase/phosphodiesterase family member 1/3: 140166360; NAD+ diphosphatase: 140158502.
Nicotinamide D-ribonucleotide <=> NAD+. ATP + Nicotinamide D-ribonucleotide <=> Diphosphate + NAD+ (R00137, EC 2.7.7.1, 2.7.7.18). Catalysed by nicotinamide mononucleotide adenylyltransferase: 140148578.
Nicotinamide D-ribonucleotide <=> Nicotinamide. Nicotinamide D-ribonucleotide + Diphosphate <=> Nicotinamide + 5-Phospho-alpha-D-ribose 1-diphosphate (R01271, EC 2.4.2.12). Catalysed by nicotinamide phosphoribosyltransferase: 140148909.
Bilirubin <=> Bilirubin beta-diglucuronide. 2 UDP-glucuronate + Bilirubin <=> 2 UDP + Bilirubin beta-diglucuronide (R02389, EC 2.4.1.17). Catalysed by glucuronosyltransferase: 140135758, 140136208, 140136465, 140136468, 140136953, 140139697, 140144445, 140146441, 140146446, 140152228, 140152573, 140153204, 140153205, 140157437, 140163153, 140163154, 140166564, 140169649, 140171226, 140172504, 140172505, 140172643, 140172645.
Cysteamine <=> Hypotaurine. Cysteamine + Oxygen <=> Hypotaurine (R02467, EC 1.13.11.19). Catalysed by cysteamine dioxygenase: 140154877.
Deoxycytidine <=> Deoxyuridine. Deoxycytidine + H2O <=> Deoxyuridine + Ammonia (R02485, EC 3.5.4.5). Catalysed by cytidine deaminase: 140147326.
Deoxyuridine <=> dUMP. ATP + Deoxyuridine <=> ADP + dUMP (R02099, EC 2.7.1.21). Catalysed by thymidine kinase: 140135815.
Deoxyuridine <=> dUMP. dUMP + H2O <=> Deoxyuridine + Orthophosphate (R02102, EC 3.1.3.5, 3.1.3.89). Catalysed by 5'-nucleotidase: 140146773; 5'-deoxynucleotidase: 140151114; 5'-nucleotidase: 140136281, 140141455, 140142575, 140143465, 140143534, 140162950, 140172787.
Deoxyuridine <=> Uracil. Deoxyuridine + Orthophosphate <=> Uracil + 2-Deoxy-D-ribose 1-phosphate (R02484, EC 2.4.2.3, 2.4.2.4). Catalysed by uridine phosphorylase: 140142800; thymidine phosphorylase: 140145042, 140165586, 140165719.
Cinnamoyl-CoA <=> trans-Cinnamate. ATP + trans-Cinnamate + CoA <=> AMP + Diphosphate + Cinnamoyl-CoA (R02255, EC 6.2.1.12). Catalysed by 4-coumarate--CoA ligase: 140165858, 140166658, 140171536.
(R)-Lactaldehyde <=> Methylglyoxal. (R)-Lactaldehyde + NAD+ <=> Methylglyoxal + NADH + H+ (R02527, EC 1.1.1.79). Catalysed by glyoxylate/hydroxypyruvate reductase: 140158832.
(R)-S-Lactoylglutathione <=> Methylglyoxal. (R)-S-Lactoylglutathione <=> Glutathione + Methylglyoxal (R02530, EC 4.4.1.5). Catalysed by lactoylglutathione lyase: 140143773.
Prostaglandin F2alpha <=> Prostaglandin E2. Prostaglandin F2alpha + NADP+ <=> Prostaglandin E2 + NADPH + H+ (R02581, EC 1.1.1.184, 1.1.1.189). Catalysed by carbonyl reductase 1: 140167896.
Prostaglandin E2 <=> Prostaglandin H2. Prostaglandin H2 <=> Prostaglandin E2 (R02265, EC 5.3.99.3). Catalysed by microsomal prostaglandin-E synthase 2: 140137478; cytosolic prostaglandin-E synthase: 140159051.
N-Trimethyl-2-aminoethylphosphonate <=> CMP-N-trimethyl-2-aminoethylphosphonate. CTP + N-Trimethyl-2-aminoethylphosphonate <=> Diphosphate + CMP-N-trimethyl-2-aminoethylphosphonate (R02590, EC 2.7.7.15). Catalysed by choline-phosphate cytidylyltransferase: 140155060.
CMP-N-trimethyl-2-aminoethylphosphonate <=> Diacylglyceryl-N-trimethyl-2-aminoethylphosphonate. CMP-N-trimethyl-2-aminoethylphosphonate + 1,2-Diacyl-sn-glycerol <=> CMP + Diacylglyceryl-N-trimethyl-2-aminoethylphosphonate (R04922, EC 2.7.8.2). Catalysed by diacylglycerol cholinephosphotransferase: 140155202.
beta-D-Fructose 6-phosphate <=> alpha-D-Glucose 6-phosphate. alpha-D-Glucose 6-phosphate <=> beta-D-Fructose 6-phosphate (R02740, EC 5.3.1.9). Catalysed by glucose-6-phosphate isomerase: 140135891.
2-Deoxy-D-ribose 1-phosphate <=> 2-Deoxy-D-ribose 5-phosphate (R02749, EC 5.4.2.7). Catalysed by phosphoglucomutase / phosphopentomutase: 140161389.
2-Deoxy-D-ribose 5-phosphate <=> D-Glyceraldehyde 3-phosphate. 2-Deoxy-D-ribose 5-phosphate <=> D-Glyceraldehyde 3-phosphate + Acetaldehyde (R01066, EC 4.1.2.4). Catalysed by deoxyribose-phosphate aldolase: 140148004.
2-Deoxy-D-ribose 5-phosphate <=> Deoxyribose. 2-Deoxy-D-ribose 5-phosphate + ADP <=> Deoxyribose + ATP (R02750, EC 2.7.1.15). Catalysed by ribokinase: 140152769.
3-Oxoacyl-[acyl-carrier protein] <=> (3R)-3-Hydroxyacyl-[acyl-carrier protein]. (3R)-3-Hydroxyacyl-[acyl-carrier protein] + NADP+ <=> 3-Oxoacyl-[acyl-carrier protein] + NADPH + H+ (R02767, EC 1.1.1.-). Catalysed by carbonyl reductase 4 / 3-oxoacyl-[acyl-carrier protein] reductase beta subunit: 140138452.
(3R)-3-Hydroxyacyl-[acyl-carrier protein] <=> trans-2,3-Dehydroacyl-[acyl-carrier protein]. (3R)-3-Hydroxyacyl-[acyl-carrier protein] <=> trans-2,3-Dehydroacyl-[acyl-carrier protein] + H2O (R10208, EC 4.2.1.-). Catalysed by 3-hydroxyacyl-thioester dehydratase, animal type: 140153624.
P1,P4-Bis(5'-xanthosyl) tetraphosphate <=> XTP. P1,P4-Bis(5'-xanthosyl) tetraphosphate + H2O <=> XTP + Xanthosine 5'-phosphate (R02805, EC 3.6.1.17). Catalysed by bis(5'-nucleosidyl)-tetraphosphatase: 140159630.
XTP <=> Xanthosine 5'-phosphate. XTP + H2O <=> Xanthosine 5'-phosphate + Diphosphate (R02720, EC 3.6.1.66). Catalysed by XTP/dITP diphosphohydrolase: 140139789.
5-Hydroxyindoleacetaldehyde <=> Serotonin. Serotonin + H2O + Oxygen <=> 5-Hydroxyindoleacetaldehyde + Ammonia + Hydrogen peroxide (R02908, EC 1.4.3.4). Catalysed by monoamine oxidase: 140154649.
Pantetheine <=> Pantetheine 4'-phosphate. ATP + Pantetheine <=> ADP + Pantetheine 4'-phosphate (R02971, EC 2.7.1.33). Catalysed by type II pantothenate kinase: 140148759.
Leukotriene B4 <=> Leukotriene A4. Leukotriene A4 + H2O <=> Leukotriene B4 (R03057, EC 3.3.2.6). Catalysed by leukotriene-A4 hydrolase: 140148502.
5(S)-HPETE <=> 5(S)-HETE. 2 Glutathione + 5(S)-HPETE <=> Glutathione disulfide + 5(S)-HETE + H2O (R07034, EC 1.11.1.12). Catalysed by phospholipid-hydroperoxide glutathione peroxidase: 140145797.
4-Trimethylammoniobutanal <=> 4-Trimethylammoniobutanoate. 4-Trimethylammoniobutanal + NAD+ + H2O <=> 4-Trimethylammoniobutanoate + NADH + H+ (R03283, EC 1.2.1.3, 1.2.1.47). Catalysed by aldehyde dehydrogenase (NAD+): 140137791, 140165712; aldehyde dehydrogenase family 9 member A1: 140166571; aldehyde dehydrogenase family 7 member A1: 140171901.
Pseudouridine <=> Pseudouridine 5'-phosphate. ATP + Pseudouridine <=> ADP + Pseudouridine 5'-phosphate (R03315, EC 2.7.1.83). Catalysed by pseudouridylate synthase / pseudouridine kinase: 140162557.
Protein lysine <=> Procollagen 5-hydroxy-L-lysine. Protein lysine + 2-Oxoglutarate + Oxygen <=> Procollagen 5-hydroxy-L-lysine + Succinate + CO2 (R03376, EC 1.14.11.4). Catalysed by lysyl hydroxylase/galactosyltransferase/glucosyltransferase: 140168247.
Procollagen 5-hydroxy-L-lysine <=> 5-(D-Galactosyloxy)-L-lysine-procollagen. UDP-alpha-D-galactose + Procollagen 5-hydroxy-L-lysine <=> UDP + 5-(D-Galactosyloxy)-L-lysine-procollagen (R03380, EC 2.4.1.50). Catalysed by collagen beta-1,O-galactosyltransferase: 140137944; lysyl hydroxylase/galactosyltransferase/glucosyltransferase: 140168247.
1-(1-Alkenyl)-sn-glycero-3-phosphoethanolamine <=> sn-Glycero-3-phosphoethanolamine. 1-(1-Alkenyl)-sn-glycero-3-phosphoethanolamine + H2O <=> Aldehyde + sn-Glycero-3-phosphoethanolamine (R03415, EC 3.3.2.2). Catalysed by alkenylglycerophosphocholine hydrolase: 140168432.
1D-myo-Inositol 3,4,5,6-tetrakisphosphate <=> 1D-myo-Inositol 1,3,4,5,6-pentakisphosphate. ATP + 1D-myo-Inositol 3,4,5,6-tetrakisphosphate <=> ADP + 1D-myo-Inositol 1,3,4,5,6-pentakisphosphate (R03479, EC 2.7.1.134). Catalysed by inositol-1,3,4-trisphosphate 5/6-kinase / inositol-tetrakisphosphate 1-kinase: 140153650.
Phylloquinone <=> Vitamin K1 epoxide. Phylloquinone + Oxidized dithiothreitol + H2O <=> Vitamin K1 epoxide + Dithiothreitol (R03511, EC 1.17.4.4). Catalysed by vitamin-K-epoxide reductase (warfarin-sensitive): 140136639.
Vitamin K1 epoxide <=> Phylloquinol. Gla protein + Vitamin K1 epoxide + H2O <=> Gla protein precursor + Phylloquinol + CO2 + Oxygen (R05144, EC 4.1.1.90). Catalysed by vitamin K-dependent gamma-carboxylase: 140159298.

This pathway is Metabolic pathways - Amphiura filiformis.
KEGG pathway afil01100
